PPU_AU1 (Devlin-Moyer/macaw): Glycolysis
Organism: Pseudomonas putida KT2440
3 reactions and 4 genes.
The model file names no subsystems; reactions are grouped by the subsystem or pathway that their identifiers have in BiGG, VMH, KEGG or MetaCyc, so a group may be only a fragment of its pathway.

- FAD [cytoplasm] + D-Gluconate [periplasm] <-> FADH2 [cytoplasm] + 2-Dehydro-D-gluconate [periplasm]. GADktpp (EC 1.1.99.3), encoded by PP_3382 and PP_3383.
- 2 H+ + ATP + 2-Dehydro-D-gluconate -> ADP + 6-Phospho-2-dehydro-D-gluconate in the cytoplasm. Dehydrogluconokinase (EC 2.7.1.13), encoded by PP_3378.
- 6-Phospho-2-dehydro-D-gluconate + NADPH <-> 2 H+ + NADP+ + 6-Phospho-D-gluconate in the cytoplasm. Phosphogluconate 2 dehydrogenase (EC 1.1.1.43), encoded by PP_3376.

Genes: PP_3382, PP_3383, PP_3376, PP_3378